A KEGG organism pathway
Organism: Rhodoferax sp. BAB1 (Prokaryotes > Bacteria > Betaproteobacteria > Rhodoferax)
The steps and any description are KEGG's general ones. This genome's genes are matched to them by orthology.
Only part of this genome's gene assignments is listed here.

Reaction sequence 1 (genes listed for only part of it):
Step 1: L-Aspartate => 4-Phospho-L-aspartate. Reaction R00480.
Step 2: 4-Phospho-L-aspartate => L-Aspartate 4-semialdehyde. L-Aspartate 4-semialdehyde + Orthophosphate + NADP+ <=> 4-Phospho-L-aspartate + NADPH + H+ (R02291, EC 1.2.1.11). Catalysed by aspartate-semialdehyde dehydrogenase: asd (HTY51_03590).
Step 3: L-Aspartate 4-semialdehyde => (2S,4S)-4-Hydroxy-2,3,4,5-tetrahydrodipicolinate. L-Aspartate 4-semialdehyde + Pyruvate <=> (2S,4S)-4-Hydroxy-2,3,4,5-tetrahydrodipicolinate + H2O (R10147, EC 4.3.3.7). Catalysed by 4-hydroxy-tetrahydrodipicolinate synthase: HTY51_10335.
Step 4: (2S,4S)-4-Hydroxy-2,3,4,5-tetrahydrodipicolinate => 2,3,4,5-Tetrahydrodipicolinate. 2,3,4,5-Tetrahydrodipicolinate + NAD+ + H2O <=> (2S,4S)-4-Hydroxy-2,3,4,5-tetrahydrodipicolinate + NADH + H+ (R04198, EC 1.17.1.8). Catalysed by 4-hydroxy-tetrahydrodipicolinate reductase: dapB (HTY51_17580). Alternatively: 2,3,4,5-Tetrahydrodipicolinate + NADP+ + H2O <=> (2S,4S)-4-Hydroxy-2,3,4,5-tetrahydrodipicolinate + NADPH + H+ (R04199, EC 1.17.1.8). Catalysed by 4-hydroxy-tetrahydrodipicolinate reductase: dapB.
Step 5: 2,3,4,5-Tetrahydrodipicolinate => N-Succinyl-2-L-amino-6-oxoheptanedioate. Succinyl-CoA + 2,3,4,5-Tetrahydrodipicolinate + H2O <=> CoA + N-Succinyl-2-L-amino-6-oxoheptanedioate (R04365, EC 2.3.1.117). Catalysed by 2,3,4,5-tetrahydropyridine-2,6-dicarboxylate N-succinyltransferase: dapD (HTY51_08230).
Step 6: N-Succinyl-2-L-amino-6-oxoheptanedioate <=> N-Succinyl-LL-2,6-diaminoheptanedioate. N-Succinyl-LL-2,6-diaminoheptanedioate + 2-Oxoglutarate <=> N-Succinyl-2-L-amino-6-oxoheptanedioate + L-Glutamate (R04475, EC 2.6.1.17). Catalysed by acetylornithine/N-succinyldiaminopimelate aminotransferase: HTY51_10285.
Step 7: N-Succinyl-LL-2,6-diaminoheptanedioate => LL-2,6-Diaminoheptanedioate. N-Succinyl-LL-2,6-diaminoheptanedioate + H2O <=> Succinate + LL-2,6-Diaminoheptanedioate (R02734, EC 3.5.1.18). Catalysed by succinyl-diaminopimelate desuccinylase: dapE (HTY51_08240).
Step 8: LL-2,6-Diaminoheptanedioate <=> meso-2,6-Diaminoheptanedioate (R02735, EC 5.1.1.7). Catalysed by diaminopimelate epimerase: dapF (HTY51_14130).
Step 9: meso-2,6-Diaminoheptanedioate => L-Lysine. meso-2,6-Diaminoheptanedioate <=> L-Lysine + CO2 (R00451, EC 4.1.1.20). Catalysed by diaminopimelate decarboxylase: lysA (HTY51_13660).

Further reactions:
UDP-N-acetylmuramoyl-L-alanyl-gamma-D-glutamyl-meso-2,6-diaminopimelate => UDP-N-acetylmuramoyl-L-alanyl-D-glutamyl-6-carboxy-L-lysyl-D-alanyl-D-alanine. ATP + UDP-N-acetylmuramoyl-L-alanyl-gamma-D-glutamyl-meso-2,6-diaminopimelate + D-Alanyl-D-alanine <=> ADP + Orthophosphate + UDP-N-acetylmuramoyl-L-alanyl-D-glutamyl-6-carboxy-L-lysyl-D-alanyl-D-alanine (R04617, EC 6.3.2.10). Catalysed by UDP-N-acetylmuramoyl-tripeptide--D-alanyl-D-alanine ligase: murF (HTY51_14055).

The pathway described above: Lysine biosynthesis - Rhodoferax sp. BAB1
KEGG pathway rhob00300
Class: Metabolism > Amino acid metabolism

Modules complete in this genome:
Lysine biosynthesis, succinyl-DAP pathway, aspartate => lysine (M00016)
